One subsystem of model_modified (SysBioChalmers/EnzymeConstrained_humanModels), a genome-scale metabolic model of Homo sapiens: 1846 reactions and 344 genes (part 5 of 9).

- formate [cytosol] + propanoate [extracellular] <=> formate [extracellular] + propanoate [cytosol]. HMR_6037, encoded by SLC16A7 or SLC16A3 or SLC16A1 or SLC16A4 or SLC16A5. PMID 12739169.
- formate [extracellular] + L-lactate [cytosol] <=> formate [cytosol] + L-lactate [extracellular]. HMR_6038, encoded by SLC16A7 or SLC16A3 or SLC16A1 or SLC16A4 or SLC16A5. PMID 12739169.
- butyrate [cytosol] + formate [extracellular] <=> butyrate [extracellular] + formate [cytosol]. HMR_6039, encoded by SLC16A7 or SLC16A3 or SLC16A1 or SLC16A4 or SLC16A5. PMID 12739169.
- butyrate [cytosol] + propanoate [extracellular] <=> butyrate [extracellular] + propanoate [cytosol]. HMR_6043, encoded by SLC16A7 or SLC16A3 or SLC16A1 or SLC16A4 or SLC16A5. PMID 12739169.
- butyrate [extracellular] + L-lactate [cytosol] <=> butyrate [cytosol] + L-lactate [extracellular]. HMR_6048, encoded by SLC16A7 or SLC16A3 or SLC16A1 or SLC16A4 or SLC16A5. PMID 12739169.
- butyrate [cytosol] + retinoate [extracellular] <=> butyrate [extracellular] + retinoate [cytosol]. HMR_6051, encoded by SLC16A7 or SLC16A3 or SLC16A1 or SLC16A4 or SLC16A5. PMID 12739169.
- butyrate [extracellular] + H+ [extracellular] <=> butyrate [cytosol] + H+ [cytosol]. Butyrate Transport via Proton Symport, Reversible, encoded by SLC16A1. PMID 10510291, 11827462, 12739169, 7835905, 8476015, 9508842, 9649795, 9824713.
- butyrate [cytosol] + H+ [cytosol] <=> H+ [mitochondria] + butyrate [mitochondria]. Butyrate Mitochondrial Transport via Proton Symport, Reversible, encoded by SLC16A1.
- propanoate [cytosol] + retinoate [extracellular] <=> propanoate [extracellular] + retinoate [cytosol]. HMR_6044, encoded by SLC16A7 or SLC16A3 or SLC16A1 or SLC16A4 or SLC16A5. PMID 12739169.
- propanoate [cytosol] + pyruvate [extracellular] <=> propanoate [extracellular] + pyruvate [cytosol]. HMR_6017, encoded by SLC16A7 or SLC16A3 or SLC16A1 or SLC16A4 or SLC16A5. PMID 12739169.
- L-lactate [cytosol] + propanoate [extracellular] <=> L-lactate [extracellular] + propanoate [cytosol]. HMR_6042, encoded by SLC16A7 or SLC16A3 or SLC16A1 or SLC16A4 or SLC16A5. PMID 12739169.
- H+ [extracellular] + L-lactate [extracellular] => H+ [cytosol] + L-lactate [cytosol]. HMR_5998, encoded by SLC16A7 or SLC16A3 or SLC16A1 or SLC16A4 or SLC16A5. PMID 12739169, 18305372.
- L-lactate [cytosol] + pyruvate [extracellular] <=> L-lactate [extracellular] + pyruvate [cytosol]. HMR_6018, encoded by SLC16A7 or SLC16A3 or SLC16A1 or SLC16A4 or SLC16A5. PMID 12739169.
- L-lactate [cytosol] + retinoate [extracellular] <=> L-lactate [extracellular] + retinoate [cytosol]. HMR_6049, encoded by SLC16A7 or SLC16A3 or SLC16A1 or SLC16A4 or SLC16A5. PMID 12739169.
- H+ [cytosol] + pyruvate [cytosol] => H+ [mitochondria] + pyruvate [mitochondria]. HMR_4926, encoded by MPC1 or MPC2. PMID 12739169, 18305372.
- H+ [cytosol] + pyruvate [cytosol] <=> H+ [peroxisome] + pyruvate [peroxisome]. HMR_4930, encoded by SLC16A7 or SLC16A3 or SLC16A1 or SLC16A4 or SLC16A5. PMID 12739169, 18305372.
- H+ [cytosol] + L-lactate [cytosol] <=> H+ [mitochondria] + L-lactate [mitochondria]. HMR_5411, encoded by SLC16A1. PMID 12811560, 18305372.
- H+ [cytosol] + L-lactate [cytosol] <=> H+ [peroxisome] + L-lactate [peroxisome]. HMR_3007, encoded by SLC16A1. PMID 12739169, 18305372.
- 2 chloride [extracellular] + formate [cytosol] => 2 chloride [cytosol] + formate [extracellular]. HMR_8670, encoded by SLC26A6.
- formate [cytosol] <=> formate [mitochondria]. HMR_4944, encoded by SLC19A1. PMID 11300510, 16171773, 18288723, 3768436, 911815.
- formate [cytosol] <=> formate [endoplasmic reticulum]. HMR_4942, encoded by SLC19A1. PMID 11300510, 16171773, 18288723, 3768436, 911815.
- acetate [cytosol] <=> acetate [mitochondria]. HMR_5292, encoded by SLC16A12 or SLC16A9 or SLC16A13. PMID 11004451, 911815.
- acetate [cytosol] <=> acetate [Golgi apparatus]. HMR_8496, encoded by SLC16A12 or SLC16A9 or SLC16A13.
- AKG [cytosol] + Pi [mitochondria] <=> AKG [mitochondria] + Pi [cytosol]. HMR_6330, encoded by SLC25A10. PMID 14598172, 10585886, 4424886, 4441366, 5099217, 8329439.
- AKG [mitochondria] + H+ [cytosol] + isocitrate [cytosol] => AKG [cytosol] + H+ [mitochondria] + isocitrate [mitochondria]. HMR_6289, encoded by SLC25A1. PMID 14598172.
- AKG [cytosol] + GSH [mitochondria] <=> AKG [mitochondria] + GSH [cytosol]. HMR_6391, encoded by SLC25A11. PMID 15845418.
- AKG [mitochondria] + cis-aconitate [cytosol] + H+ [cytosol] => AKG [cytosol] + cis-aconitate [mitochondria] + H+ [mitochondria]. HMR_6293, encoded by SLC25A1. PMID 14598172.
- AKG [cytosol] + isocitrate [peroxisome] => AKG [peroxisome] + isocitrate [cytosol]. HMR_0713, encoded by HIF1A. PMID 16919238, 14598172, 18406340, 8132483, 17173541.
- citrate [cytosol] + isocitrate [mitochondria] <=> citrate [mitochondria] + isocitrate [cytosol]. HMR_4972, encoded by SLC25A1. PMID 14598172.
- citrate [mitochondria] + H+ [mitochondria] + malate [cytosol] => citrate [cytosol] + H+ [cytosol] + malate [mitochondria]. HMR 4964, encoded by SLC25A1. PMID 14598172, 18406340, 8132483, 16919238, 17173541.
- citrate [mitochondria] + PEP [cytosol] <=> citrate [cytosol] + PEP [mitochondria]. HMR_4971, encoded by SLC25A1. PMID 14598172.
- cis-aconitate [cytosol] + citrate [mitochondria] <=> cis-aconitate [mitochondria] + citrate [cytosol]. HMR_6276, encoded by SLC25A1. PMID 14598172.
- cis-aconitate [cytosol] + isocitrate [mitochondria] <=> cis-aconitate [mitochondria] + isocitrate [cytosol]. HMR_6277, encoded by SLC25A1. PMID 14598172.
- cis-aconitate [mitochondria] + PEP [cytosol] <=> cis-aconitate [cytosol] + PEP [mitochondria]. HMR_6298, encoded by SLC25A1. PMID 14598172.
- cis-aconitate [cytosol] + H+ [cytosol] + succinate [mitochondria] => cis-aconitate [mitochondria] + H+ [mitochondria] + succinate [cytosol]. HMR_6294, encoded by SLC25A1. PMID 14598172.
- AKG [cytosol] + cis-aconitate [mitochondria] <=> AKG [mitochondria] + cis-aconitate [cytosol]. Mitochondrial Carrier (Mc) Tcdb:2.A.29.7.2, encoded by SLC25A1. PMID 14598172, 16919238, 17173541, 18406340, 8132483.
- AKG [cytosol] + isocitrate [mitochondria] <=> AKG [mitochondria] + isocitrate [cytosol]. Mitochondrial Carrier (Mc) Tcdb:2.A.29.7.2, encoded by SLC25A1. PMID 14598172, 16919238, 17173541, 18406340, 8132483.
- AKG [cytosol] + citrate [mitochondria] <=> AKG [mitochondria] + citrate [cytosol]. Mitochondrial Carrier (Mc) Tcdb:2.A.29.7.2, encoded by SLC25A1. PMID 14598172, 16919238, 17173541, 18406340, 8132483.
- citrate [cytosol] + H+ [cytosol] + succinate [mitochondria] => citrate [mitochondria] + H+ [mitochondria] + succinate [cytosol]. HMR_6287, encoded by SLC25A1. PMID 14598172.
- citrate [cytosol] + malate [mitochondria] <=> citrate [mitochondria] + malate [cytosol]. Citrate Transport, Mitochondrial (EC 4.2.1.56), encoded by SLC25A1. PMID 14598172.
- citrate [cytosol] + succinate [mitochondria] <=> citrate [mitochondria] + succinate [cytosol]. Mitochondrial Carrier (Mc) Tcdb:2.A.29.7.2, encoded by SLC25A1. PMID 14598172, 16919238, 17173541, 18406340, 8132483.
- citrate [mitochondria] + oxalate [cytosol] <=> citrate [cytosol] + oxalate [mitochondria]. Mitochondrial Carrier (Mc) Tcdb:2.A.29.7.2, encoded by SLC25A1. PMID 14598172, 16919238, 17173541, 18406340, 8132483.
- citrate [cytosol] + H+ [cytosol] + oxalate [mitochondria] => citrate [mitochondria] + H+ [mitochondria] + oxalate [cytosol]. HMR_6288, encoded by SLC25A1. PMID 14598172.
- oxalate [mitochondria] + Pi [cytosol] <=> oxalate [cytosol] + Pi [mitochondria]. HMR_6331, encoded by SLC25A10. PMID 14598172, 10585886, 4424886, 4441366, 5099217, 8329439.
- isocitrate [mitochondria] + oxalate [cytosol] <=> isocitrate [cytosol] + oxalate [mitochondria]. Mitochondrial Carrier (Mc) Tcdb:2.A.29.7.2, encoded by SLC25A1. PMID 14598172, 16919238, 17173541, 18406340, 8132483.
- H+ [cytosol] + isocitrate [cytosol] + succinate [mitochondria] => H+ [mitochondria] + isocitrate [mitochondria] + succinate [cytosol]. HMR_6290, encoded by SLC25A1. PMID 14598172.
- isocitrate [mitochondria] + PEP [cytosol] <=> isocitrate [cytosol] + PEP [mitochondria]. HMR_6297, encoded by SLC25A1. PMID 14598172.
- H+ [cytosol] + isocitrate [cytosol] + malate [mitochondria] => H+ [mitochondria] + isocitrate [mitochondria] + malate [cytosol]. HMR_6291, encoded by SLC25A1. PMID 14598172.
- isocitrate [mitochondria] + malate [cytosol] <=> isocitrate [cytosol] + malate [mitochondria]. Mitochondrial Carrier (Mc) Tcdb:2.A.29.7.2, encoded by SLC25A1. PMID 14598172, 16919238, 17173541, 18406340, 8132483.
- H+ [cytosol] + isocitrate [cytosol] + oxalate [mitochondria] => H+ [mitochondria] + isocitrate [mitochondria] + oxalate [cytosol]. HMR_6292, encoded by SLC25A1. PMID 14598172.
- isocitrate [mitochondria] + succinate [cytosol] <=> isocitrate [cytosol] + succinate [mitochondria]. Mitochondrial Carrier (Mc) Tcdb:2.A.29.7.2, encoded by SLC25A1. PMID 14598172, 16919238, 17173541, 18406340, 8132483.
- isocitrate [cytosol] <=> isocitrate [peroxisome]. HMR_6986, no gene assigned.
- fumarate [cytosol] + succinate [mitochondria] <=> fumarate [mitochondria] + succinate [cytosol]. HMR_4854, encoded by SLC25A10. PMID 14598172, 17173541, 18406340, 10585886, 4424886, 4441366, 5099217, 8329439.
- fumarate [mitochondria] + Pi [cytosol] <=> fumarate [cytosol] + Pi [mitochondria]. HMR_3971, encoded by SLC25A10.
- fumarate [cytosol] + malate [mitochondria] <=> fumarate [mitochondria] + malate [cytosol]. HMR_4855, encoded by SLC25A11. PMID 14598172, 17173541, 18406340, 10585886, 4424886, 4441366, 5099217, 8329439.
- fumarate [cytosol] + thiosulfate [mitochondria] <=> fumarate [mitochondria] + thiosulfate [cytosol]. HMR_6521, encoded by SLC25A10.
- fumarate [cytosol] + sulfite [mitochondria] <=> fumarate [mitochondria] + sulfite [cytosol]. HMR_8741, encoded by SLC25A10.
- fumarate [cytosol] + sulfate [mitochondria] <=> fumarate [mitochondria] + sulfate [cytosol]. HMR_8742, encoded by SLC25A10.
- malate [cytosol] + sulfate [mitochondria] <=> malate [mitochondria] + sulfate [cytosol]. HMR_4867, encoded by SLC25A10. PMID 14598172, 10585886, 4424886, 4441366, 5099217, 8329439.
- malate [mitochondria] + Pi [cytosol] <=> malate [cytosol] + Pi [mitochondria]. HMR_4865, encoded by SLC25A10. PMID 14598172, 10585886, 4424886, 4441366, 5099217, 8329439.
- malate [cytosol] + sulfite [mitochondria] <=> malate [mitochondria] + sulfite [cytosol]. HMR_4868, encoded by SLC25A10. PMID 14598172, 10585886, 4424886, 4441366, 5099217, 8329439.
- cis-aconitate [cytosol] + H+ [cytosol] + malate [mitochondria] => cis-aconitate [mitochondria] + H+ [mitochondria] + malate [cytosol]. HMR_6295, encoded by SLC25A1. PMID 14598172.
- cis-aconitate [mitochondria] + succinate [cytosol] <=> cis-aconitate [cytosol] + succinate [mitochondria]. Mitochondrial Carrier (Mc) Tcdb:2.A.29.7.2, encoded by SLC25A1. PMID 14598172, 16919238, 17173541, 18406340, 8132483.
- cis-aconitate [cytosol] + H+ [cytosol] + oxalate [mitochondria] => cis-aconitate [mitochondria] + H+ [mitochondria] + oxalate [cytosol]. HMR_6296, encoded by SLC25A1. PMID 14598172.
- cis-aconitate [mitochondria] + malate [cytosol] <=> cis-aconitate [cytosol] + malate [mitochondria]. Mitochondrial Carrier (Mc) Tcdb:2.A.29.7.2, encoded by SLC25A1. PMID 14598172, 16919238, 17173541, 18406340, 8132483.
- cis-aconitate [mitochondria] + oxalate [cytosol] <=> cis-aconitate [cytosol] + oxalate [mitochondria]. Mitochondrial Carrier (Mc) Tcdb:2.A.29.7.2, encoded by SLC25A1. PMID 14598172, 16919238, 17173541, 18406340, 8132483.
- malate [cytosol] + thiosulfate [mitochondria] <=> malate [mitochondria] + thiosulfate [cytosol]. HMR_6522, encoded by SLC25A10.
- Pi [cytosol] + succinate [mitochondria] <=> Pi [mitochondria] + succinate [cytosol]. HMR_4862, encoded by SLC25A10. PMID 14598172, 10585886, 4424886, 4441366, 5099217, 8329439.
- succinate [cytosol] + sulfite [mitochondria] <=> succinate [mitochondria] + sulfite [cytosol]. HMR_4864, encoded by SLC25A10. PMID 14598172, 10585886, 4424886, 4441366, 5099217, 8329439.
- 2 ferricytochrome C [mitochondria] + H2O [cytosol] + sulfite [cytosol] => 2 ferrocytochrome C [mitochondria] + 2 H+ [cytosol] + sulfate [cytosol]. HMR_4184 (EC 1.8.2.1), encoded by SUOX. PMID 17459792.
- malonate [cytosol] + sulfate [mitochondria] <=> malonate [mitochondria] + sulfate [cytosol]. HMR_4871, encoded by SLC25A10. PMID 14598172, 10585886, 4424886, 4441366, 5099217, 8329439.
- malonate [mitochondria] + Pi [cytosol] <=> malonate [cytosol] + Pi [mitochondria]. HMR_4870, encoded by SLC25A10. PMID 14598172, 10585886, 4424886, 4441366, 5099217, 8329439.
- malonate [cytosol] + sulfite [mitochondria] <=> malonate [mitochondria] + sulfite [cytosol]. HMR_4872, encoded by SLC25A10. PMID 14598172, 10585886, 4424886, 4441366, 5099217, 8329439.
- sulfate [cytosol] + quinolinate [extracellular] <=> quinolinate [cytosol] + sulfate [extracellular]. Transport of Quinolinic Acid, encoded by SLC22A6.
- 2 HCO3- [cytosol] + sulfate [extracellular] => 2 HCO3- [extracellular] + sulfate [cytosol]. HMR_4946, encoded by SLC26A1 or SLC26A2 or SLC26A11. PMID 12759755.
- 2 H+ [extracellular] + sulfate [extracellular] => 2 H+ [cytosol] + sulfate [cytosol]. HMR_9590, encoded by SLC26A1 or SLC26A2.
- GSH [cytosol] + Pi [mitochondria] <=> GSH [mitochondria] + Pi [cytosol]. HMR_4940, encoded by SLC25A10. PMID 15845418, 16600197, 9639574.
- ATP [cytosol] + GSH [cytosol] + H2O [cytosol] => ADP [cytosol] + GSH [extracellular] + H+ [cytosol] + Pi [cytosol]. ATP-Binding Cassette (ABC) Tcdb:3.A.1.208.15 (EC 2.3.1.86), encoded by ABCC5. PMID 16858612.
- acetoacetate [cytosol] + H+ [cytosol] => acetoacetate [mitochondria] + H+ [mitochondria]. HMR_4977, encoded by SLC16A1. PMID 12739169, 18305372.
- (R)-3-hydroxybutanoate [cytosol] + H+ [cytosol] => (R)-3-hydroxybutanoate [mitochondria] + H+ [mitochondria]. HMR_5016, encoded by SLC16A1. PMID 12739169, 18305372.
- 2-hydroxybutyrate [extracellular] + H+ [extracellular] => 2-hydroxybutyrate [cytosol] + H+ [cytosol]. HMR_8075, encoded by SLC16A7 or SLC16A3 or SLC16A1.
- 2 chloride [extracellular] + HCO3- [cytosol] => 2 chloride [cytosol] + HCO3- [extracellular]. HMR_6532, encoded by SLC26A6.
- 2 chloride [extracellular] + hydroxide [cytosol] => 2 chloride [cytosol] + hydroxide [extracellular]. HMR_6533, encoded by SLC26A6.
- 5-formyl-THF [cytosol] + hydroxide [extracellular] <=> 5-formyl-THF [extracellular] + hydroxide [cytosol]. HMR_7682, encoded by SLC19A1. PMID 9602167.
- 5-formyl-THF [extracellular] + H2O [cytosol] <=> 5-formyl-THF [cytosol] + H2O [extracellular]. 5-Formyltetrahydrofolate Transport via Anion Exchange, encoded by SLC19A1. PMID 11375437, 14770311.
- 5-methyl-THF [cytosol] + hydroxide [extracellular] <=> 5-methyl-THF [extracellular] + hydroxide [cytosol]. HMR_7683, encoded by SLC19A1. PMID 9602167.
- 5-methyl-THF [cytosol] <=> 5-methyl-THF [extracellular]. HMR_3916, encoded by FOLR1.
- 5-methyl-THF [extracellular] + H2O [cytosol] <=> 5-methyl-THF [cytosol] + H2O [extracellular]. 5-Methyltetrahydrofolate Transport via Anion Exchange, encoded by SLC19A1. PMID 11375437, 14770311.
- folate [cytosol] + hydroxide [extracellular] <=> folate [extracellular] + hydroxide [cytosol]. HMR_7684, encoded by SLC19A1. PMID 9602167.
- folate [extracellular] => folate [cytosol]. HMR_5007, encoded by FOLR1. PMID 14739191, 14977409, 14998787, 16109384, 16171773, 16750224.
- folate [cytosol] => folate [mitochondria]. HMR_5006, no gene assigned. PMID 14739191, 14977409, 14998787, 16109384, 16171773, 16750224.
- folate [extracellular] + H2O [cytosol] <=> folate [cytosol] + H2O [extracellular]. Folate Transport via Anion Antiport (EC 3.1.3.11), encoded by SLC19A1. PMID 11375437, 14770311.
- ATP [cytosol] + folate [cytosol] + H2O [cytosol] => ADP [cytosol] + folate [extracellular] + H+ [cytosol] + Pi [cytosol]. Folate Transport by ABCa11, encoded by ABCC1 or ABCC5 or ABCG2 or ABCC4.
- folate [extracellular] + H+ [extracellular] => folate [cytosol] + H+ [cytosol]. Transport of Folate, encoded by SLC46A1. PMID 19762432.
- hydroxide [extracellular] + THF [cytosol] <=> hydroxide [cytosol] + THF [extracellular]. HMR_7685, encoded by SLC19A1. PMID 9602167.
- hydroxide [cytosol] + thiamin-P [extracellular] <=> hydroxide [extracellular] + thiamin-P [cytosol]. HMR_7686, encoded by SLC19A1. PMID 9602167.
- 3 hydroxide [extracellular] + thiamin-PPP [cytosol] => 3 hydroxide [cytosol] + thiamin-PPP [extracellular]. HMR_7687, encoded by SLC19A1. PMID 9602167.
- 20alpha-hydroxy-4-pregnen-3-one [extracellular] + hydroxide [cytosol] <=> 20alpha-hydroxy-4-pregnen-3-one [cytosol] + hydroxide [extracellular]. Hydroxyprogesterone Transport, Antiport, encoded by SLC19A1. PMID 17687501.
- hydroxide [cytosol] + 5,10-methylene-THF [extracellular] <=> 5,10-methylene-THF [cytosol] + hydroxide [extracellular]. Transport by Rfc into Extracellular Space, encoded by SLC19A1. PMID 12852262.
- 5,10-methylene-THF [cytosol] + ATP [cytosol] + H2O [cytosol] => ADP [cytosol] + H+ [cytosol] + Pi [cytosol] + 5,10-methylene-THF [extracellular]. Transport by ABCa11 into Extracellular Space, encoded by ABCC1 or ABCC5 or ABCG2 or ABCC4. PMID 21568705.
- H+ [extracellular] + 5,10-methylene-THF [extracellular] => 5,10-methylene-THF [cytosol] + H+ [cytosol]. Transport by Pcet into Extracellular Space, encoded by SLC46A1. PMID 24653705, 23609145.
- 5,10-methylene-THF [extracellular] => 5,10-methylene-THF [cytosol]. Transport by Folr into Extracellular Space (EC 3.6.3.44), encoded by FOLR1. PMID 21568705.
- H2O [cytosol] + thiamin-P [extracellular] <=> H2O [extracellular] + thiamin-P [cytosol]. Thiamine Monophosphate Transport in via Anion Antiport, encoded by SLC19A1. PMID 10542220, 14770311.
- H2O [cytosol] + THF [extracellular] <=> H2O [extracellular] + THF [cytosol]. Tetrahydrofolate Transport via Anion Antiport, encoded by SLC19A1. PMID 11375437, 14770311.
- chloride [extracellular] + 2 HCO3- [cytosol] => chloride [cytosol] + 2 HCO3- [extracellular]. HMR_6534, encoded by SLC26A2.
- beta-alanine [extracellular] + chloride [extracellular] + 2 Na+ [extracellular] => beta-alanine [cytosol] + chloride [cytosol] + 2 Na+ [cytosol]. HMR_9601, encoded by SLC6A6 or SLC6A9 or SLC6A14.
- beta-alanine [cytosol] <=> beta-alanine [mitochondria]. HMR_4953, no gene assigned. PMID 10721894, 11787643, 12269802, 12504794, 16955229, 17401668, 18599538, 3132542, 487087, 551321, 6418146, 7731061, 8010975, 8382624, 8654117, 8899554, 911815, 917262.
- 2 chloride [extracellular] + H2O [cytosol] => 2 chloride [cytosol] + H2O [extracellular]. Chloride Transport via Hydroxide Antiport (2:1) (EC 2.7.3.2), encoded by SLC26A6. PMID 12759755.
- chloride [extracellular] + Na+ [extracellular] + taurine [extracellular] => chloride [cytosol] + Na+ [cytosol] + taurine [cytosol]. Neurotransmitter:Sodium Symporter (Nss) Tcdb:2.A.22.3.3 (EC 2.3.1.86), encoded by SLC6A6. PMID 12719981.
- HCO3- [cytosol] + Na+ [cytosol] => HCO3- [extracellular] + Na+ [extracellular]. HMR_5432, encoded by SLC4A7.
- HCO3- [cytosol] + 2 Na+ [cytosol] => HCO3- [extracellular] + 2 Na+ [extracellular]. HMR_5448, encoded by SLC4A4. PMID 14722772.
- HCO3- [cytosol] + thyroxine [extracellular] => HCO3- [extracellular] + thyroxine [cytosol]. HMR_6096, encoded by SLCO4A1.
- thyroxine [cytosol] <=> thyroxine [extracellular]. HMR_6055, encoded by SLCO4A1 or SLC16A2 or SLCO3A1. PMID 12883891, 12856180, 11023036, 1554704, 18021224, 4553030, 793184, 8725559, 8781017, 12739169.
- HCO3- [cytosol] + triiodothyronine [extracellular] => HCO3- [extracellular] + triiodothyronine [cytosol]. HMR_6098, encoded by SLCO4A1 or SLCO1B3.
- triiodothyronine [cytosol] <=> triiodothyronine [extracellular]. HMR_6056, encoded by SLC16A2. PMID 12883891, 12856180, 11023036, 1554704, 18021224, 4553030, 793184, 8725559, 8781017, 12739169.
- HCO3- [cytosol] + prostaglandin E2 [extracellular] => HCO3- [extracellular] + prostaglandin E2 [cytosol]. HMR_6101, encoded by SLCO4A1 or SLCO2A1 or SLCO3A1.
- ATP [cytosol] + H2O [cytosol] + prostaglandin E2 [cytosol] => ADP [cytosol] + Pi [cytosol] + prostaglandin E2 [extracellular]. HMR_8935, encoded by ABCC4.
- prostaglandin E2 [extracellular] => prostaglandin E2 [cytosol]. HMR_6246, encoded by SLCO2A1 or SLCO3A1. PMID 12883891, 12856180, 11023036, 1554704, 18021224, 4553030, 793184, 8725559, 8781017, 12739169.
- ATP [cytosol] + H2O [cytosol] + prostaglandin E2 [cytosol] => ADP [cytosol] + H+ [cytosol] + Pi [cytosol] + prostaglandin E2 [extracellular]. Prostaglandine E2 Transport (ATP-Dependent), encoded by ABCC4. PMID 11447229, 12637526, 12835412.
- estrone 3-sulfate [extracellular] + HCO3- [cytosol] => estrone 3-sulfate [cytosol] + HCO3- [extracellular]. HMR_6129, encoded by SLCO4A1 or SLCO1B3 or SLCO3A1.
- estradiol-17beta 3-glucuronide [extracellular] + HCO3- [cytosol] => estradiol-17beta 3-glucuronide [cytosol] + HCO3- [extracellular]. HMR_7651, encoded by SLCO4A1 or SLCO1B3.
- ATP [cytosol] + estradiol-17beta 3-glucuronide [cytosol] + H2O [cytosol] => ADP [cytosol] + estradiol-17beta 3-glucuronide [extracellular] + Pi [cytosol]. HMR_7650, encoded by ABCC4.
- estradiol-17beta 3-glucuronide [cytosol] <=> estradiol-17beta 3-glucuronide [endoplasmic reticulum]. HMR_7649, encoded by SLCO4A1 or SLCO1B3.
- ATP [cytosol] + estradiol-17beta 3-glucuronide [cytosol] + H2O [cytosol] => ADP [cytosol] + estradiol-17beta 3-glucuronide [extracellular] + H+ [cytosol] + Pi [cytosol]. 17-Beta-D-Glucuronide Transport (ATP-Dependent), encoded by ABCC4. PMID 11447229, 12637526, 12835412.
- 2 HCO3- [cytosol] + Na+ [cytosol] => 2 HCO3- [extracellular] + Na+ [extracellular]. HMR_8076, encoded by SLC4A7.
- 3 HCO3- [cytosol] + Na+ [cytosol] => 3 HCO3- [extracellular] + Na+ [extracellular]. HMR_8077, encoded by SLC4A7.
- HCO3- [cytosol] + leukotriene C4 [extracellular] => HCO3- [extracellular] + leukotriene C4 [cytosol]. HMR_8551, encoded by SLCO1B3.
- leukotriene C4 [cytosol] => leukotriene C4 [extracellular]. HMR_1082, encoded by ABCC1. PMID 2753893, 10064732.
- bilirubin-monoglucuronoside [extracellular] + HCO3- [cytosol] => bilirubin-monoglucuronoside [cytosol] + HCO3- [extracellular]. HMR_8632, encoded by SLCO1B3.
- ATP [cytosol] + bilirubin-monoglucuronoside [cytosol] + H2O [cytosol] => ADP [cytosol] + bilirubin-monoglucuronoside [extracellular] + Pi [cytosol]. HMR_8633, encoded by ABCC1.
- ATP [cytosol] + bilirubin-monoglucuronoside [cytosol] + H2O [cytosol] => ADP [cytosol] + bilirubin-monoglucuronoside [extracellular] + H+ [cytosol] + Pi [cytosol]. Bilirubin Monoglucuronide Transport Mdr, encoded by ABCC1.
- bilirubin-monoglucuronoside [cytosol] <=> bilirubin-monoglucuronoside [endoplasmic reticulum]. Glucuronidated Compound Transport, no gene assigned.
- ATP [endoplasmic reticulum] + bilirubin-monoglucuronoside [endoplasmic reticulum] + H2O [endoplasmic reticulum] => ADP [endoplasmic reticulum] + bilirubin-monoglucuronoside [extracellular] + Pi [endoplasmic reticulum]. HMR 1897, encoded by ABCC1. PMID 16983557, 16847695.
- dehydroepiandrosterone sulfate [extracellular] + HCO3- [cytosol] => dehydroepiandrosterone sulfate [cytosol] + HCO3- [extracellular]. HMR_8847, encoded by SLCO1B3.
- dehydroepiandrosterone sulfate [cytosol] <=> dehydroepiandrosterone sulfate [endoplasmic reticulum]. HMR_7951, no gene assigned.
- glycocholate [extracellular] + HCO3- [cytosol] => glycocholate [cytosol] + HCO3- [extracellular]. HMR_8879, encoded by SLCO1B3.
- ATP [cytosol] + glycocholate [cytosol] + H2O [cytosol] => ADP [cytosol] + glycocholate [extracellular] + H+ [cytosol] + Pi [cytosol]. ABC Bile Acid Transporter, encoded by ABCC3. PMID 9738950, 9806540, 9813153.
- HCO3- [cytosol] + prostaglandin D2 [extracellular] => HCO3- [extracellular] + prostaglandin D2 [cytosol]. HMR_8932, encoded by SLCO2A1.
- HCO3- [cytosol] + prostaglandin E1 [extracellular] => HCO3- [extracellular] + prostaglandin E1 [cytosol]. HMR_8933, encoded by SLCO2A1.
- ATP [cytosol] + H2O [cytosol] + prostaglandin E1 [cytosol] => ADP [cytosol] + Pi [cytosol] + prostaglandin E1 [extracellular]. HMR_8934, encoded by ABCC4.
- prostaglandin E1 [extracellular] => prostaglandin E1 [cytosol]. HMR_6268, encoded by SLCO2A1 or SLCO3A1. PMID 12883891, 12856180, 11023036, 1554704, 18021224, 4553030, 793184, 8725559, 8781017, 12739169.
- ATP [cytosol] + H2O [cytosol] + prostaglandin E1 [cytosol] => ADP [cytosol] + H+ [cytosol] + Pi [cytosol] + prostaglandin E1 [extracellular]. Prostaglandine E1 Transport (ATP-Dependent) (EC 2.8.2.2), encoded by ABCC4. PMID 11447229, 12637526, 12835412.
- HCO3- [cytosol] + prostaglandin H2 [extracellular] => HCO3- [extracellular] + prostaglandin H2 [cytosol]. HMR_8936, encoded by SLCO2A1.
- glutathionyl-leukotriene C4 [cytosol] + HCO3- [cytosol] + Chenodeoxycholate [extracellular] => glutathionyl-leukotriene C4 [extracellular] + HCO3- [extracellular] + Chenodeoxycholate [cytosol]. Resistance-Nodulation-Cell Division (Rnd) Tcdb:2.A.60.1.14, encoded by SLCO1A2. PMID 11076394, 11076396, 14579113.
- coproporphyrin I [extracellular] + HCO3- [cytosol] => coproporphyrin I [cytosol] + HCO3- [extracellular]. Transport by OATP1B Carriers into Extracellular Space, encoded by SLCO1B3. PMID 26383540.
- coproporphyrin III [extracellular] + HCO3- [cytosol] => coproporphyrin III [cytosol] + HCO3- [extracellular]. Transport by OATP1B Carriers into Extracellular Space (EC 3.6.3.44), encoded by SLCO1B3. PMID 26383540.
- ATP [cytosol] + coproporphyrin III [cytosol] + H2O [cytosol] => ADP [cytosol] + coproporphyrin III [extracellular] + H+ [cytosol] + Pi [cytosol]. Transport by Atb Binding Cassette Transporter ABCc2 into Extracellular Space, encoded by ABCB6. PMID 19656454, 25573285.
- ATP [cytosol] + H2O [cytosol] + taurocholate [cytosol] => ADP [cytosol] + H+ [cytosol] + Pi [cytosol] + taurocholate [extracellular]. ABC Bile Acid Transporter, encoded by ABCC3. PMID 9738950, 9806540, 9813153.
- cholate [mitochondria] => cholate [cytosol]. Cholate Coenzyme A Ligase (EC 6.2.1.7), encoded by SLC27A5 or SLC27A2. PMID 12543708.
- 5beta-cholestane-3alpha,7alpha-diol [cytosol] <=> 5beta-cholestane-3alpha,7alpha-diol [mitochondria]. HMR_1679, no gene assigned. PMID 12543708.
- 3alpha,7alpha-dihydroxy-5beta-cholestanate [cytosol] <=> 3alpha,7alpha-dihydroxy-5beta-cholestanate [mitochondria]. HMR_1694 (EC 2.3.1.176, 2.3.1.16), encoded by ACAA1 or HADHB or MYO5B or ACAA2. PMID 12543708.
- 3alpha,7alpha-dihydroxy-5beta-cholestanate [cytosol] <=> 3alpha,7alpha-dihydroxy-5beta-cholestanate [endoplasmic reticulum]. HMR_1695, no gene assigned. PMID 12543708.
- 3alpha,7alpha-dihydroxy-5beta-cholestanate [cytosol] + ATP [cytosol] + H2O [cytosol] => 3alpha,7alpha-dihydroxy-5beta-cholestanate [peroxisome] + ADP [cytosol] + Pi [cytosol]. HMR_1696, encoded by ABCD3. PMID 17173541.
- 5beta-cholestan-3alpha,7alpha,12alpha,24(S)-tetrol [cytosol] => 5beta-cholestan-3alpha,7alpha,12alpha,24(S)-tetrol [mitochondria]. HMR 1744, no gene assigned. PMID 12543708.
- 5beta-cholestan-3alpha,7alpha,24(S)-triol [cytosol] => 5beta-cholestan-3alpha,7alpha,24(S)-triol [mitochondria]. HMR 1745, no gene assigned. PMID 12543708.
- tetraHCA [mitochondria] => tetraHCA [cytosol]. HMR 1752, no gene assigned. PMID 12543708.
- 3,7,24THCA [mitochondria] => 3,7,24THCA [cytosol]. HMR 1753, no gene assigned. PMID 12543708.
- 25(R)TetraHCA-CoA [cytosol] => 25(R)TetraHCA-CoA [peroxisome]. HMR 1758, no gene assigned. PMID 12543708.
- 3,7,24THCA-CoA [cytosol] => 3,7,24THCA-CoA [peroxisome]. HMR 1759, no gene assigned. PMID 12543708.
- NADH [mitochondria] + NADP+ [mitochondria] + H+ [inner mitochondria] => H+ [mitochondria] + NAD+ [mitochondria] + NADPH [mitochondria]. HMR_4271 (EC 1.6.1.1, 1.6.1.2), encoded by NNT. PMID 10216162, 12223207.
- 1-acylglycerol-chylomicron pool [extracellular] => 1-acylglycerol-chylomicron pool [cytosol]. HMR_0004, no gene assigned.
- VLDL => 10385 TAG-VLDL pool + VLDL remnant in the extracellular. HMR_0006 (EC 3.1.1.34, 3.1.1.23), encoded by MGLL or ABHD12 or SDC1 or HSPG2 or ABHD6 or GPIHBP1.
- VLDL remnant [extracellular] => VLDL remnant [lysosome]. HMR_5241, encoded by LDLR.
- 1-acylglycerol-VLDL pool [extracellular] => 1-acylglycerol-VLDL pool [cytosol]. HMR_0009, no gene assigned.
- NEFA blood pool in => 0.0048 (10Z)-heptadecenoic acid + 0.0016 (11Z,14Z)-eicosadienoic acid + 0.0016 (11Z,14Z,17Z)-eicosatrienoic acid + 0.0001 (13Z)-eicosenoic acid + 0.0001 (13Z)-octadecenoic acid + 0.0001 (13Z,16Z)-docosadienoic acid + 0.0001 (4Z,7Z,10Z,13Z,16Z)-DPA + 0.0001 (6Z,9Z)-octadecadienoic acid + 0.0001 (6Z,9Z,12Z,15Z,18Z)-TPA + 0.0001 (6Z,9Z,12Z,15Z,18Z,21Z)-THA + 0.0001 (7Z)-octadecenoic acid + 0.0001 (7Z)-tetradecenoic acid + 0.0001 (9E)-tetradecenoic acid + 0.0001 (9Z,12Z,15Z,18Z)-TTA + 0.0001 (9Z,12Z,15Z,18Z,21Z)-TPA + 0.0001 10,13,16,19-docosatetraenoic acid + 0.0001 10,13,16-docosatriynoic acid + 0.0001 12,15,18,21-tetracosatetraenoic acid + 0.0001 13,16,19-docosatrienoic acid + 0.0001 7-palmitoleic acid + 0.0001 8,11-eicosadienoic acid + 0.0001 9-eicosenoic acid + 0.0001 9-heptadecylenic acid + 0.0017 adrenic acid + 0.0137 arachidonate + 0.0007 behenic acid + 0.0005 cerotic acid + 0.0001 cis-cetoleic acid + 0.0002 cis-erucic acid + 0.0001 cis-gondoic acid + 0.0001 cis-vaccenic acid + 0.0046 DHA + 0.0025 dihomo-gamma-linolenate + 0.0019 DPA + 0.0011 eicosanoate + 0.0001 elaidate + 0.002 EPA + 0.0048 gamma-linolenate + 0.0001 henicosanoic acid + 0.0034 lauric acid + 0.0012 lignocerate + 0.071 linoleate + 0.0005 linolenate + 0.0056 margaric acid + 0.0005 mead acid + 0.0283 myristic acid + 0.0003 nervonic acid + 0.0001 nonadecylic acid + 0.3746 oleate + 0.0001 omega-3-arachidonic acid + 0.2949 palmitate + 0.0686 palmitolate + 0.003 pentadecylic acid + 0.0001 physeteric acid + 0.1031 stearate + 0.0001 stearidonic acid + 0.0002 tricosanoic acid + 0.0001 tridecylic acid + 0.0001 ximenic acid in the extracellular. HMR 0015, no gene assigned.
- (10Z)-heptadecenoic acid [extracellular] => (10Z)-heptadecenoic acid [cytosol]. HMR 0240, encoded by FABP3 or SLC27A1 or CD36 or SLC27A3 or FABP5 or SLC27A4 or FABP6.
- (10Z)-heptadecenoic acid [cytosol] + ATP [cytosol] + H2O [cytosol] => (10Z)-heptadecenoic acid [extracellular] + ADP [cytosol] + Pi [cytosol]. HMR 0243, encoded by ABCA1.
- (11Z,14Z)-eicosadienoic acid [extracellular] => (11Z,14Z)-eicosadienoic acid [cytosol]. HMR 0428, encoded by FABP3 or SLC27A1 or CD36 or SLC27A3 or FABP5 or SLC27A4 or FABP6.
- (11Z,14Z)-eicosadienoic acid [cytosol] + ATP [cytosol] + H2O [cytosol] => (11Z,14Z)-eicosadienoic acid [extracellular] + ADP [cytosol] + Pi [cytosol]. HMR 0431, encoded by ABCA1.
- (11Z,14Z,17Z)-eicosatrienoic acid [extracellular] => (11Z,14Z,17Z)-eicosatrienoic acid [cytosol]. HMR 0380, encoded by FABP3 or SLC27A1 or CD36 or SLC27A3 or FABP5 or SLC27A4 or FABP6.
- (11Z,14Z,17Z)-eicosatrienoic acid [cytosol] + ATP [cytosol] + H2O [cytosol] => (11Z,14Z,17Z)-eicosatrienoic acid [extracellular] + ADP [cytosol] + Pi [cytosol]. HMR 0383, encoded by ABCA1.
- (13Z)-eicosenoic acid [extracellular] => (13Z)-eicosenoic acid [cytosol]. HMR 0288, encoded by FABP3 or SLC27A1 or CD36 or SLC27A3 or FABP5 or SLC27A4 or FABP6.
- (13Z)-eicosenoic acid [cytosol] + ATP [cytosol] + H2O [cytosol] => (13Z)-eicosenoic acid [extracellular] + ADP [cytosol] + Pi [cytosol]. HMR 0291, encoded by ABCA1.
- (13Z)-octadecenoic acid [extracellular] => (13Z)-octadecenoic acid [cytosol]. HMR 0254, encoded by FABP3 or SLC27A1 or CD36 or SLC27A3 or FABP5 or SLC27A4 or FABP6.
- (13Z)-octadecenoic acid [cytosol] + ATP [cytosol] + H2O [cytosol] => (13Z)-octadecenoic acid [extracellular] + ADP [cytosol] + Pi [cytosol]. HMR 0257, encoded by ABCA1.
- (13Z,16Z)-docosadienoic acid [extracellular] => (13Z,16Z)-docosadienoic acid [cytosol]. HMR 0432, encoded by FABP3 or SLC27A1 or CD36 or SLC27A3 or FABP5 or SLC27A4 or FABP6.
- (13Z,16Z)-docosadienoic acid [cytosol] + ATP [cytosol] + H2O [cytosol] => (13Z,16Z)-docosadienoic acid [extracellular] + ADP [cytosol] + Pi [cytosol]. HMR 0435, encoded by ABCA1.
- (4Z,7Z,10Z,13Z,16Z)-DPA [extracellular] => (4Z,7Z,10Z,13Z,16Z)-DPA [cytosol]. HMR_0424, encoded by FABP3 or SLC27A1 or CD36 or SLC27A3 or FABP5 or SLC27A4 or FABP6.
- (4Z,7Z,10Z,13Z,16Z)-DPA [cytosol] + ATP [cytosol] + H2O [cytosol] => (4Z,7Z,10Z,13Z,16Z)-DPA [extracellular] + ADP [cytosol] + Pi [cytosol]. HMR 0427, encoded by ABCA1.
- (6Z,9Z)-octadecadienoic acid [extracellular] => (6Z,9Z)-octadecadienoic acid [cytosol]. HMR_0274, encoded by FABP3 or SLC27A1 or CD36 or SLC27A3 or FABP5 or SLC27A4 or FABP6.
- (6Z,9Z)-octadecadienoic acid [cytosol] + ATP [cytosol] + H2O [cytosol] => (6Z,9Z)-octadecadienoic acid [extracellular] + ADP [cytosol] + Pi [cytosol]. HMR 0277, encoded by ABCA1.
- (6Z,9Z,12Z,15Z,18Z)-TPA [extracellular] => (6Z,9Z,12Z,15Z,18Z)-TPA [cytosol]. HMR_0420, encoded by FABP3 or SLC27A1 or CD36 or SLC27A3 or FABP5 or SLC27A4 or FABP6.
- (6Z,9Z,12Z,15Z,18Z)-TPA [cytosol] + ATP [cytosol] + H2O [cytosol] => (6Z,9Z,12Z,15Z,18Z)-TPA [extracellular] + ADP [cytosol] + Pi [cytosol]. HMR 0423, encoded by ABCA1.
- (6Z,9Z,12Z,15Z,18Z,21Z)-THA [extracellular] => (6Z,9Z,12Z,15Z,18Z,21Z)-THA [cytosol]. HMR_0372, encoded by FABP3 or SLC27A1 or CD36 or SLC27A3 or FABP5 or SLC27A4 or FABP6.
- (6Z,9Z,12Z,15Z,18Z,21Z)-THA [cytosol] + ATP [cytosol] + H2O [cytosol] => (6Z,9Z,12Z,15Z,18Z,21Z)-THA [extracellular] + ADP [cytosol] + Pi [cytosol]. HMR 0375, encoded by ABCA1.
- (7Z)-octadecenoic acid [extracellular] => (7Z)-octadecenoic acid [cytosol]. HMR 0270, encoded by FABP3 or SLC27A1 or CD36 or SLC27A3 or FABP5 or SLC27A4 or FABP6.
- (7Z)-octadecenoic acid [cytosol] + ATP [cytosol] + H2O [cytosol] => (7Z)-octadecenoic acid [extracellular] + ADP [cytosol] + Pi [cytosol]. HMR 0273, encoded by ABCA1.
- (7Z)-tetradecenoic acid [extracellular] => (7Z)-tetradecenoic acid [cytosol]. HMR 0203, encoded by FABP3 or SLC27A1 or CD36 or SLC27A3 or FABP5 or SLC27A4 or FABP6.
- (7Z)-tetradecenoic acid [cytosol] + ATP [cytosol] + H2O [cytosol] => (7Z)-tetradecenoic acid [extracellular] + ADP [cytosol] + Pi [cytosol]. HMR 0207, encoded by ABCA1.
- (9E)-tetradecenoic acid [extracellular] => (9E)-tetradecenoic acid [cytosol]. HMR_0199, encoded by FABP3 or SLC27A1 or CD36 or SLC27A3 or FABP5 or SLC27A4 or FABP6.
- (9E)-tetradecenoic acid [cytosol] + ATP [cytosol] + H2O [cytosol] => (9E)-tetradecenoic acid [extracellular] + ADP [cytosol] + Pi [cytosol]. HMR_0202, encoded by ABCA1.
- (9Z,12Z,15Z,18Z)-TTA [extracellular] => (9Z,12Z,15Z,18Z)-TTA [cytosol]. HMR_0416, encoded by FABP3 or SLC27A1 or CD36 or SLC27A3 or FABP5 or SLC27A4 or FABP6.
- (9Z,12Z,15Z,18Z)-TTA [cytosol] + ATP [cytosol] + H2O [cytosol] => (9Z,12Z,15Z,18Z)-TTA [extracellular] + ADP [cytosol] + Pi [cytosol]. HMR 0419, encoded by ABCA1.
- (9Z,12Z,15Z,18Z,21Z)-TPA [extracellular] => (9Z,12Z,15Z,18Z,21Z)-TPA [cytosol]. HMR_0368, encoded by FABP3 or SLC27A1 or CD36 or SLC27A3 or FABP5 or SLC27A4 or FABP6.
- (9Z,12Z,15Z,18Z,21Z)-TPA [cytosol] + ATP [cytosol] + H2O [cytosol] => (9Z,12Z,15Z,18Z,21Z)-TPA [extracellular] + ADP [cytosol] + Pi [cytosol]. HMR 0371, encoded by ABCA1.
- 10,13,16,19-docosatetraenoic acid [extracellular] => 10,13,16,19-docosatetraenoic acid [cytosol]. HMR 0388, encoded by FABP3 or SLC27A1 or CD36 or SLC27A3 or FABP5 or SLC27A4 or FABP6.
- 10,13,16,19-docosatetraenoic acid [cytosol] + ATP [cytosol] + H2O [cytosol] => 10,13,16,19-docosatetraenoic acid [extracellular] + ADP [cytosol] + Pi [cytosol]. HMR 0391, encoded by ABCA1.
- 10,13,16-docosatriynoic acid [extracellular] => 10,13,16-docosatriynoic acid [cytosol]. HMR 0436, encoded by FABP3 or SLC27A1 or CD36 or SLC27A3 or FABP5 or SLC27A4 or FABP6.
- 10,13,16-docosatriynoic acid [cytosol] + ATP [cytosol] + H2O [cytosol] => 10,13,16-docosatriynoic acid [extracellular] + ADP [cytosol] + Pi [cytosol]. HMR 0439, encoded by ABCA1.
- 12,15,18,21-tetracosatetraenoic acid [extracellular] => 12,15,18,21-tetracosatetraenoic acid [cytosol]. HMR 0392, encoded by FABP3 or SLC27A1 or CD36 or SLC27A3 or FABP5 or SLC27A4 or FABP6.
- 12,15,18,21-tetracosatetraenoic acid [cytosol] + ATP [cytosol] + H2O [cytosol] => 12,15,18,21-tetracosatetraenoic acid [extracellular] + ADP [cytosol] + Pi [cytosol]. HMR 0395, encoded by ABCA1.
- 13,16,19-docosatrienoic acid [extracellular] => 13,16,19-docosatrienoic acid [cytosol]. HMR 0384, encoded by FABP3 or SLC27A1 or CD36 or SLC27A3 or FABP5 or SLC27A4 or FABP6.
- 13,16,19-docosatrienoic acid [cytosol] + ATP [cytosol] + H2O [cytosol] => 13,16,19-docosatrienoic acid [extracellular] + ADP [cytosol] + Pi [cytosol]. HMR 0387, encoded by ABCA1.
- 7-palmitoleic acid [extracellular] => 7-palmitoleic acid [cytosol]. HMR 0232, encoded by FABP3 or SLC27A1 or CD36 or SLC27A3 or FABP5 or SLC27A4 or FABP6.
- 7-palmitoleic acid [cytosol] + ATP [cytosol] + H2O [cytosol] => 7-palmitoleic acid [extracellular] + ADP [cytosol] + Pi [cytosol]. HMR 0235, encoded by ABCA1.
- 8,11-eicosadienoic acid [extracellular] => 8,11-eicosadienoic acid [cytosol]. HMR 0300, encoded by FABP3 or SLC27A1 or CD36 or SLC27A3 or FABP5 or SLC27A4 or FABP6.
- 8,11-eicosadienoic acid [cytosol] + ATP [cytosol] + H2O [cytosol] => 8,11-eicosadienoic acid [extracellular] + ADP [cytosol] + Pi [cytosol]. HMR 0303, encoded by ABCA1.
- 9-eicosenoic acid [extracellular] => 9-eicosenoic acid [cytosol]. HMR 0296, encoded by FABP3 or SLC27A1 or CD36 or SLC27A3 or FABP5 or SLC27A4 or FABP6.
- 9-eicosenoic acid [cytosol] + ATP [cytosol] + H2O [cytosol] => 9-eicosenoic acid [extracellular] + ADP [cytosol] + Pi [cytosol]. HMR 0299, encoded by ABCA1.
- 9-heptadecylenic acid [extracellular] => 9-heptadecylenic acid [cytosol]. HMR 0244, encoded by FABP3 or SLC27A1 or CD36 or SLC27A3 or FABP5 or SLC27A4 or FABP6.

Subsystem: Transport reactions